A KEGG organism pathway
Organism: Zalophus californianus (California sea lion) (Eukaryotes > Animals > Mammals > Carnivora) (part 7 of 15)
Derived from the reference map by orthology, which does not show that the pathway is active here.

Reaction sequence 104 (genes listed for only part of it)
7. Coproporphyrinogen III <=> Coproporphyrin III. Coproporphyrinogen III + 3 Oxygen <=> Coproporphyrin III + 3 Hydrogen peroxide (R04178, EC 1.3.3.15). Catalysed by protoporphyrinogen/coproporphyrinogen III oxidase: PPOX.
8. Coproporphyrin III <=> Fe-coproporphyrin III. Fe-coproporphyrin III + 2 H+ <=> Coproporphyrin III + Fe2+ (R11329, EC 4.99.1.9). Catalysed by protoporphyrin/coproporphyrin ferrochelatase: FECH.
9. Fe-coproporphyrin III <=> Heme. Reaction R11522. No gene is listed for this step.

Reaction sequence 105 (genes listed for only part of it)
1. L-Aspartate <=> Iminoaspartate. L-Aspartate + NAD+ <=> Iminoaspartate + NADH + H+ (R07410, EC 1.4.1.21). Catalysed by aspartate dehydrogenase: ASPDH (113935382). Alternatively: L-Aspartate + NADP+ <=> Iminoaspartate + NADPH + H+ (R07407, EC 1.4.1.21). Catalysed by aspartate dehydrogenase: ASPDH.
2. Iminoaspartate <=> Quinolinate. Reaction R04292. No gene is listed for this step.
3. Quinolinate <=> Nicotinate D-ribonucleotide. Reaction R03348 (QPRT), as in step 7 of reaction sequence 24.
4. Nicotinate D-ribonucleotide <=> Deamino-NAD+. Reaction R03005 (NMNAT3, NMNAT1, NMNAT2), as in step 8 of reaction sequence 24.
5. Deamino-NAD+ <=> NAD+. Reaction R00257 (NADSYN1), as in step 9 of reaction sequence 24.

Reaction sequence 106
1. Octanoyl-[acp] <=> [Lipoyl-carrier protein E2]-N6-octanoyl-L-lysine. Octanoyl-[acp] + Lipoyl-carrier protein E2 <=> [Lipoyl-carrier protein E2]-N6-octanoyl-L-lysine + Acyl-carrier protein (R12427, EC 2.3.1.181). Catalysed by lipoyltransferase 1: LIPT1.
2. [Lipoyl-carrier protein E2]-N6-octanoyl-L-lysine <=> Enzyme N6-(dihydrolipoyl)lysine. [Lipoyl-carrier protein E2]-N6-octanoyl-L-lysine + [Fe-S] cluster scaffold protein carrying a [4Fe-4S]2+ cluster + 2 S-Adenosyl-L-methionine + 2 Reduced [2Fe-2S] ferredoxin + 8 H+ <=> Enzyme N6-(dihydrolipoyl)lysine + [Fe-S] cluster scaffold protein + 2 Hydrogen sulfide + 4 Fe2+ + 2 L-Methionine + 2 5'-Deoxyadenosine + 2 Oxidized [2Fe-2S] ferredoxin (R12423, EC 2.8.1.8). Catalysed by lipoyl synthase: LIAS.
3. From the substrate of step 1: Octanoyl-[acp] <=> [Glycine cleavage system H]-N6-octanoyl-L-lysine. Reaction R12428 (LIPT2), as in step 1 of reaction sequence 85.
4. [Glycine cleavage system H]-N6-octanoyl-L-lysine <=> Dihydrolipoylprotein. Reaction R12424 (LIAS), as in step 2 of reaction sequence 85.

Reaction sequence 107 (genes listed for only part of it)
1. Progesterone <=> 11-Deoxycorticosterone. Progesterone + [Reduced NADPH---hemoprotein reductase] + Oxygen <=> 11-Deoxycorticosterone + [Oxidized NADPH---hemoprotein reductase] + H2O (R02213, EC 1.14.14.16). Catalysed by steroid 21-monooxygenase: 113926301.
2. 11-Deoxycorticosterone <=> Corticosterone. 11-Deoxycorticosterone + 2 Reduced ferredoxin + Oxygen + 2 H+ <=> Corticosterone + 2 Oxidized ferredoxin + H2O (R03851, EC 1.14.15.4). Catalysed by steroid 11beta-monooxygenase: 113911085, 118356903.
3. Corticosterone <=> 18-Hydroxycorticosterone. Reaction R03262. No gene is listed for this step.
4. 18-Hydroxycorticosterone <=> Aldosterone. Reaction R03263. No gene is listed for this step.

Reaction sequence 108 (genes listed for only part of it)
1. Phosphatidate <=> CDP-diacylglycerol. CTP + Phosphatidate <=> Diphosphate + CDP-diacylglycerol (R01799, EC 2.7.7.41). Catalysed by phosphatidate cytidylyltransferase: CDS1 (113925709), CDS2 (113937232).
2. CDP-diacylglycerol <=> Phosphatidylserine. Reaction R01800. No gene is listed for this step.
3. Phosphatidylserine <=> Phosphatidylethanolamine. Phosphatidylserine <=> Phosphatidylethanolamine + CO2 (R02055, EC 4.1.1.65). Catalysed by phosphatidylserine decarboxylase: PISD (113912526).

Further reactions
- Obtusifoliol <=> 4alpha-Methyl-5alpha-ergosta-8,14,24(28)-trien-3beta-ol. Obtusifoliol + 3 [Reduced NADPH---hemoprotein reductase] + 3 Oxygen <=> 4alpha-Methyl-5alpha-ergosta-8,14,24(28)-trien-3beta-ol + Formate + 3 [Oxidized NADPH---hemoprotein reductase] + 4 H2O (R05731, EC 1.14.14.154). Catalysed by sterol 14alpha-demethylase: 113911015.
- 4alpha-Methyl-5alpha-ergosta-8,14,24(28)-trien-3beta-ol <=> 4alpha-Methylfecosterol. 4alpha-Methyl-5alpha-ergosta-8,14,24(28)-trien-3beta-ol + NADPH + H+ <=> 4alpha-Methylfecosterol + NADP+ (R07483, EC 1.3.1.70). Catalysed by Delta14-sterol reductase: TM7SF2.
- 4alpha-Methylfecosterol <=> 24-Methylenelophenol (R07484, EC 5.3.3.5). Catalysed by cholestenol Delta-isomerase: EBP.
- Delta7-Avenasterol <=> 5-Dehydroavenasterol. Delta7-Avenasterol + 2 Ferrocytochrome b5 + Oxygen + 2 H+ <=> 5-Dehydroavenasterol + 2 Ferricytochrome b5 + 2 H2O (R07486, EC 1.14.19.20). Catalysed by Delta7-sterol 5-desaturase: SC5D.
- 5-Dehydroavenasterol <=> Isofucosterol (R07487, EC 1.3.1.21). Catalysed by 7-dehydrocholesterol reductase: DHCR7.
- Isofucosterol <=> beta-Sitosterol. Isofucosterol + NADPH + H+ <=> beta-Sitosterol + NADP+ (R07488, EC 1.3.1.-). Catalysed by Delta24-sterol reductase: DHCR24.
- Episterol <=> 5-Dehydroepisterol. Episterol + 2 Ferrocytochrome b5 + Oxygen + 2 H+ <=> 5-Dehydroepisterol + 2 Ferricytochrome b5 + 2 H2O (R07491, EC 1.14.19.20). Catalysed by Delta7-sterol 5-desaturase: SC5D.
- 5-Dehydroepisterol <=> 24-Methylenecholesterol (R07492, EC 1.3.1.21). Catalysed by 7-dehydrocholesterol reductase: DHCR7.
- 24-Methylenecholesterol <=> Campesterol. 24-Methylenecholesterol + NADPH + H+ <=> Campesterol + NADP+ (R07493, EC 1.3.1.-). Catalysed by Delta24-sterol reductase: DHCR24.
- (3S)-Citramalyl-CoA <=> Acetyl-CoA + Pyruvate (R00237, EC 4.1.3.25). Catalysed by (S)-citramalyl-CoA lyase: CLYBL (113920019).
- OPC8-CoA <=> trans-2-Enoyl-OPC8-CoA. OPC8-CoA + FAD <=> trans-2-Enoyl-OPC8-CoA + FADH2 (R07888, EC 1.3.3.6). Catalysed by acyl-CoA oxidase: ACOX3, ACOX1.
- 3-Oxo-OPC8-CoA <=> OPC6-CoA. OPC6-CoA + Acetyl-CoA <=> CoA + 3-Oxo-OPC8-CoA (R07891, EC 2.3.1.16). Catalysed by acetyl-CoA acyltransferase 1: ACAA1.
- OPC6-CoA <=> trans-2-Enoyl-OPC6-CoA. OPC6-CoA + FAD <=> trans-2-Enoyl-OPC6-CoA + FADH2 (R07892, EC 1.3.3.6). Catalysed by acyl-CoA oxidase: ACOX3, ACOX1.
- 3-Oxo-OPC6-CoA <=> OPC4-CoA. OPC4-CoA + Acetyl-CoA <=> CoA + 3-Oxo-OPC6-CoA (R07895, EC 2.3.1.16). Catalysed by acetyl-CoA acyltransferase 1: ACAA1.
- OPC4-CoA <=> trans-2-Enoyl-OPC4-CoA. OPC4-CoA + FAD <=> trans-2-Enoyl-OPC4-CoA + FADH2 (R07896, EC 1.3.3.6). Catalysed by acyl-CoA oxidase: ACOX3, ACOX1.
- 3-Oxo-OPC4-CoA <=> (+)-7-Isojasmonic acid CoA. (+)-7-Isojasmonic acid CoA + Acetyl-CoA <=> CoA + 3-Oxo-OPC4-CoA (R07899, EC 2.3.1.16). Catalysed by acetyl-CoA acyltransferase 1: ACAA1.
- Pyruvate <=> Oxaloacetate. ATP + Pyruvate + HCO3- <=> ADP + Orthophosphate + Oxaloacetate (R00344, EC 6.4.1.1). Catalysed by pyruvate carboxylase: PC (113915501).
- Citrate <=> Acetyl-CoA. ATP + Citrate + CoA <=> ADP + Orthophosphate + Acetyl-CoA + Oxaloacetate (R00352, EC 2.3.3.8). Catalysed by ATP citrate (pro-S)-lyase: ACLY (113939688).
- (2S)-Ethylmalonyl-CoA <=> (2R)-Ethylmalonyl-CoA (R09979, EC 5.1.99.1). Catalysed by methylmalonyl-CoA/ethylmalonyl-CoA epimerase: MCEE.
- 2-Oxoglutarate <=> L-Glutamate. L-Glutamate + NADP+ + H2O <=> 2-Oxoglutarate + Ammonia + NADPH + H+ (R00248, EC 1.4.1.3). Catalysed by glutamate dehydrogenase (NAD(P)+): GLUD1 (113921838), 113924588.
- D-Erythrose 4-phosphate + Glycerone phosphate <=> Sedoheptulose 1,7-bisphosphate. Sedoheptulose 1,7-bisphosphate <=> Glycerone phosphate + D-Erythrose 4-phosphate (R01829, EC 4.1.2.13). Catalysed by fructose-bisphosphate aldolase, class I: ALDOA, ALDOB, ALDOC.
- 3-Methyl-2-oxobutanoic acid <=> L-Valine. L-Valine + 2-Oxoglutarate <=> 3-Methyl-2-oxobutanoic acid + L-Glutamate (R01214, EC 2.6.1.42). Catalysed by branched-chain amino acid aminotransferase: BCAT1, BCAT2.
- (S)-3-Methyl-2-oxopentanoic acid <=> L-Isoleucine. L-Isoleucine + 2-Oxoglutarate <=> (S)-3-Methyl-2-oxopentanoic acid + L-Glutamate (R02199, EC 2.6.1.42). Catalysed by branched-chain amino acid aminotransferase: BCAT1, BCAT2.
- D-Glycerate <=> 2-Phospho-D-glycerate. D-Glycerate + ATP <=> 2-Phospho-D-glycerate + ADP (R08572, EC 2.7.1.165). Catalysed by glycerate 2-kinase: GLYCTK (113916069).
- L-Glutamate <=> L-Glutamyl-tRNA(Glu). tRNA(Glu) + L-Glutamate + ATP <=> L-Glutamyl-tRNA(Glu) + Diphosphate + AMP (R05578, EC 6.1.1.17). Catalysed by glutamyl-tRNA synthetase: EARS2 (113931984); bifunctional glutamyl/prolyl-tRNA synthetase: EPRS1 (113932395).
- Malonyl-[acp] methyl ester <=> 3-Ketoglutaryl-[acp] methyl ester. Malonyl-[acp] methyl ester + Malonyl-[acyl-carrier protein] <=> 3-Ketoglutaryl-[acp] methyl ester + CO2 + Acyl-carrier protein (R10115, EC 2.3.1.179). Catalysed by 3-oxoacyl-[acyl-carrier-protein] synthase II: OXSM.
- Glutaryl-[acp] methyl ester <=> 3-Ketopimeloyl-[acp] methyl ester. Glutaryl-[acp] methyl ester + Malonyl-[acyl-carrier protein] <=> 3-Ketopimeloyl-[acp] methyl ester + CO2 + Acyl-carrier protein (R10119, EC 2.3.1.179). Catalysed by 3-oxoacyl-[acyl-carrier-protein] synthase II: OXSM.
- Uridine <=> alpha-D-Ribose 1-phosphate. Uridine + Orthophosphate <=> Uracil + alpha-D-Ribose 1-phosphate (R01876, EC 2.4.2.3). Catalysed by uridine phosphorylase: UPP1 (113911403), UPP2 (113920372).
- Riboflavin <=> FMN. ATP + Riboflavin <=> ADP + FMN (R00549, EC 2.7.1.26). Catalysed by riboflavin kinase: RFK (113934976).
- FMN <=> FAD. ATP + FMN <=> Diphosphate + FAD (R00161, EC 2.7.7.2). Catalysed by FAD synthetase: FLAD1 (113932452).
- 5-Methoxy-2-methyl-3-(all-trans-polyprenyl)benzene-1,4-diol <=> 3-Demethylubiquinol. 5-Methoxy-2-methyl-3-(all-trans-polyprenyl)benzene-1,4-diol + Reduced acceptor + Oxygen <=> 3-Demethylubiquinol + Acceptor + H2O (R12067, EC 1.14.99.60). Catalysed by 3-demethoxyubiquinol 3-hydroxylase: 113925306, COQ7.
- L-Cystathionine <=> L-Homocysteine. L-Cystathionine + H2O <=> L-Homocysteine + Ammonia + Pyruvate (R01286, EC 4.4.1.13). Catalysed by kynurenine---oxoglutarate transaminase / cysteine-S-conjugate beta-lyase / glutamine---phenylpyruvate transaminase: KYAT1 (113934309), KYAT3 (113939033).
- L-Homocysteine <=> L-Methionine. 5-Methyltetrahydrofolate + L-Homocysteine <=> Tetrahydrofolate + L-Methionine (R00946, EC 2.1.1.13). Catalysed by 5-methyltetrahydrofolate--homocysteine methyltransferase: MTR (113923351).
- Cob(II)yrinate a,c diamide <=> Adenosyl cobyrinate a,c diamide. 2 ATP + 2 Cob(II)yrinate a,c diamide + [Reduced NADPH---hemoprotein reductase] <=> 2 Triphosphate + 2 Adenosyl cobyrinate a,c diamide + [Oxidized NADPH---hemoprotein reductase] (R12184, EC 2.5.1.17). Catalysed by cob(I)alamin adenosyltransferase: MMAB (113913259).
- 5-Carboxy-2-pentenoyl-CoA <=> (3S)-3-Hydroxyadipyl-CoA. 5-Carboxy-2-pentenoyl-CoA + H2O <=> (3S)-3-Hydroxyadipyl-CoA (R06942, EC 4.2.1.17). Catalysed by enoyl-CoA hydratase: ECHS1; enoyl-CoA hydratase / 3-hydroxyacyl-CoA dehydrogenase / 3,2-trans-enoyl-CoA isomerase: EHHADH; enoyl-CoA hydratase / long-chain 3-hydroxyacyl-CoA dehydrogenase: HADHA.
- (3S)-3-Hydroxyadipyl-CoA <=> 3-Oxoadipyl-CoA. (3S)-3-Hydroxyadipyl-CoA + NAD+ <=> 3-Oxoadipyl-CoA + NADH + H+ (R06941, EC 1.1.1.35). Catalysed by 3-hydroxyacyl-CoA dehydrogenase: HADH; enoyl-CoA hydratase / 3-hydroxyacyl-CoA dehydrogenase / 3,2-trans-enoyl-CoA isomerase: EHHADH.
- D-Fructose 6-phosphate <=> D-Mannose 6-phosphate. D-Mannose 6-phosphate <=> D-Fructose 6-phosphate (R00772, EC 5.3.1.8). Catalysed by mannose-6-phosphate isomerase: MPI (113909076).
- L-Galactose <=> L-Galactono-1,4-lactone. L-Galactose + NAD+ <=> L-Galactono-1,4-lactone + NADH + H+ (R07675, EC 1.1.1.122). Catalysed by D-threo-aldose 1-dehydrogenase: HSD17B14 (113936271).
- Oxaloacetate <=> L-Aspartate. L-Aspartate + 2-Oxoglutarate <=> Oxaloacetate + L-Glutamate (R00355, EC 2.6.1.1). Catalysed by aspartate aminotransferase, cytoplasmic: GOT1, GOT1L1; aspartate aminotransferase, mitochondrial: GOT2.
- Pyruvate <=> L-Alanine. L-Alanine + 2-Oxoglutarate <=> Pyruvate + L-Glutamate (R00258, EC 2.6.1.2). Catalysed by alanine transaminase: GPT (113931379), GPT2 (113936301).
- L-Glutamate <=> N-Acetyl-L-glutamate. Acetyl-CoA + L-Glutamate <=> CoA + N-Acetyl-L-glutamate (R00259, EC 2.3.1.1). Catalysed by N-acetylglutamate synthase: NAGS (113939464).
- 7,8-Dihydroneopterin 3'-triphosphate <=> 6-Carboxy-5,6,7,8-tetrahydropterin. 7,8-Dihydroneopterin 3'-triphosphate + H2O <=> 6-Carboxy-5,6,7,8-tetrahydropterin + Acetaldehyde + Triphosphate (R09959, EC 4.1.2.50). Catalysed by 6-pyruvoyltetrahydropterin/6-carboxytetrahydropterin synthase: PTS, 113927632.
- Acetate <=> Acetyl-CoA. ATP + Acetate + CoA <=> AMP + Diphosphate + Acetyl-CoA (R00235, EC 6.2.1.1). Catalysed by acetyl-CoA synthetase: ACSS2 (113937107), ACSS1 (113937142).
- 2-Oxo-3-hydroxy-4-phosphobutanoate <=> O-Phospho-4-hydroxy-L-threonine. O-Phospho-4-hydroxy-L-threonine + 2-Oxoglutarate <=> 2-Oxo-3-hydroxy-4-phosphobutanoate + L-Glutamate (R05085, EC 2.6.1.52). Catalysed by phosphoserine aminotransferase: 113911113, 113934656.
- Pyridoxine phosphate <=> Pyridoxal phosphate. Pyridoxine phosphate + Oxygen <=> Hydrogen peroxide + Pyridoxal phosphate (R00278, EC 1.4.3.5). Catalysed by pyridoxamine 5'-phosphate oxidase: PNPO (113939621).
- Thiamin monophosphate <=> Thiamine. Thiamin monophosphate + H2O <=> Thiamine + Orthophosphate (R02135, EC 3.1.3.1, 3.1.3.2). Catalysed by alkaline phosphatase: ALPL, ALPI; low molecular weight phosphotyrosine protein phosphatase: 113917058, 113920522, 113929699, 113930497, ACP1 (113937808).
- Thiamine <=> Thiamin diphosphate. ATP + Thiamine <=> AMP + Thiamin diphosphate (R00619, EC 2.7.6.2). Catalysed by thiamine pyrophosphokinase: TPK1 (113911024).
- L-Tryptophan <=> Tryptamine. L-Tryptophan <=> Tryptamine + CO2 (R00685, EC 4.1.1.105, 4.1.1.28). Catalysed by aromatic-L-amino-acid/L-tryptophan decarboxylase: DDC.
- 2-trans,6-trans-Farnesal <=> Farnesoic acid. 2-trans,6-trans-Farnesal + NAD+ + H2O <=> Farnesoic acid + NADH + H+ (R08146, EC 1.2.1.3). Catalysed by aldehyde dehydrogenase (NAD+): ALDH2, 113917624, 113922238, ALDH1B1, ALDH16A1, ALDH3A2, 118356251, 118356790, 118357261.
- L-Threonine <=> 2-Oxobutanoate. L-Threonine <=> 2-Oxobutanoate + Ammonia (R00996, EC 4.3.1.19). Catalysed by L-serine/L-threonine ammonia-lyase: SDS (113912567), SDSL (113912936).
- L-Cystathionine <=> L-Cysteine. L-Cystathionine + H2O <=> L-Cysteine + Ammonia + 2-Oxobutanoate (R01001, EC 4.4.1.1). Catalysed by cystathionine gamma-lyase: CTH (113913628).
- L-Tyrosine <=> Tyramine. L-Tyrosine <=> Tyramine + CO2 (R00736, EC 4.1.1.28). Catalysed by aromatic-L-amino-acid/L-tryptophan decarboxylase: DDC.
- Ammonia <=> L-Glutamine. ATP + L-Glutamate + Ammonia <=> ADP + Orthophosphate + L-Glutamine (R00253, EC 6.3.1.2). Catalysed by glutamine synthetase: GLUL (113932044).
- (2R)-3-Sulfolactate <=> 3-Sulfopyruvate. (2R)-3-Sulfolactate + NAD+ <=> 3-Sulfopyruvate + NADH + H+ (R07136, EC 1.1.1.37). Catalysed by malate dehydrogenase: MDH1; malate dehydrogenase: 113915766, 113927130, MDH2, 118357247.
- N-Acetylornithine <=> L-Ornithine. N-Acetylornithine + H2O <=> Acetate + L-Ornithine (R00669, EC 3.5.1.14). Catalysed by aminoacylase: 113917280.
- L-Aspartate <=> beta-Alanine. L-Aspartate <=> beta-Alanine + CO2 (R00489, EC 4.1.1.11, 4.1.1.15). Catalysed by glutamate decarboxylase: GAD1, GAD2; sulfinoalanine decarboxylase / aspartate 1-decarboxylase: GADL1 (113917604), CSAD (113921290).
- Acetoacetate <=> (R)-3-Hydroxybutanoate. (R)-3-Hydroxybutanoate + NAD+ <=> Acetoacetate + NADH + H+ (R01361, EC 1.1.1.30). Catalysed by 3-hydroxybutyrate dehydrogenase: BDH1 (113917746).
- Sarcosine <=> Glycine. Sarcosine + H2O + Oxygen <=> Glycine + Formaldehyde + Hydrogen peroxide (R00610, EC 1.5.3.1). Catalysed by sarcosine oxidase / L-pipecolate oxidase: PIPOX (113939415).
- L-Serine <=> Pyruvate. L-Serine <=> Pyruvate + Ammonia (R00220, EC 4.3.1.17, 4.3.1.19). Catalysed by L-serine/L-threonine ammonia-lyase: SDS, SDSL.
- Spermine <=> 3-Aminopropanal. Spermine + Oxygen + H2O <=> Spermidine + 3-Aminopropanal + Hydrogen peroxide (R09076, EC 1.5.3.16). Catalysed by spermine oxidase: SMOX (113937906).
- 3-Aminopropanal <=> beta-Alanine. 3-Aminopropanal + NAD+ + H2O <=> beta-Alanine + NADH + H+ (R00904, EC 1.2.1.3, 1.2.1.5). Catalysed by aldehyde dehydrogenase (NAD+): ALDH2, 113917624, 113922238, ALDH1B1, ALDH16A1, ALDH3A2, 118356251, 118356790, 118357261; aldehyde dehydrogenase (NAD(P)+): ALDH3B1 (113914352), ALDH3B2 (113914500), ALDH3A1 (113939433); aldehyde dehydrogenase family 9 member A1: ALDH9A1; aldehyde dehydrogenase family 7 member A1: ALDH7A1.
- Caffeine <=> 1,7-Dimethylxanthine. Caffeine + NADPH + Oxygen + H+ <=> 1,7-Dimethylxanthine + NADP+ + Formaldehyde + H2O (R07939, EC 1.14.14.1). Catalysed by cytochrome P450 family 1 subfamily A2: 113910367.
- dTDP-glucose <=> dTDP-4-oxo-6-deoxy-D-glucose. dTDP-glucose <=> dTDP-4-oxo-6-deoxy-D-glucose + H2O (R06513, EC 4.2.1.46). Catalysed by dTDP-glucose 4,6-dehydratase: TGDS (113919822).
- N-Acetyl-alpha-D-galactosamine 1-phosphate <=> UDP-N-acetyl-D-galactosamine. UTP + N-Acetyl-alpha-D-galactosamine 1-phosphate <=> Diphosphate + UDP-N-acetyl-D-galactosamine (R10183, EC 2.7.7.83). Catalysed by UDP-N-acetylglucosamine/UDP-N-acetylgalactosamine diphosphorylase: UAP1, UAP1L1.
- Glycerone <=> Glycerone phosphate. ATP + Glycerone <=> ADP + Glycerone phosphate (R01011, EC 2.7.1.29). Catalysed by triose/dihydroxyacetone kinase / FAD-AMP lyase (cyclizing): TKFC (113913494).
- L-Arginine <=> Agmatine. L-Arginine <=> Agmatine + CO2 (R00566, EC 4.1.1.19). Catalysed by arginine decarboxylase: AZIN2 (113912683).
- (S)-Malate <=> Pyruvate + CO2. (S)-Malate + NADP+ <=> Pyruvate + CO2 + NADPH + H+ (R00216, EC 1.1.1.40). Catalysed by malate dehydrogenase (oxaloacetate-decarboxylating)(NADP+): ME3 (113914760), ME1 (113926793).
- Sulfate <=> Adenylyl sulfate. ATP + Sulfate <=> Diphosphate + Adenylyl sulfate (R00529, EC 2.7.7.4). Catalysed by 3'-phosphoadenosine 5'-phosphosulfate synthase: PAPSS2 (113923770), PAPSS1 (113925364).
- Adenylyl sulfate <=> 3'-Phosphoadenylyl sulfate. ATP + Adenylyl sulfate <=> ADP + 3'-Phosphoadenylyl sulfate (R00509, EC 2.7.1.25). Catalysed by 3'-phosphoadenosine 5'-phosphosulfate synthase: PAPSS2, PAPSS1.
- 2,5-Dioxopentanoate <=> 2-Oxoglutarate. 2,5-Dioxopentanoate + NADP+ + H2O <=> 2-Oxoglutarate + NADPH + H+ (R00264, EC 1.2.1.3). Catalysed by aldehyde dehydrogenase (NAD+): ALDH2, 113917624, 113922238, ALDH1B1, ALDH16A1, ALDH3A2, 118356251, 118356790, 118357261.
- Phenylpyruvate <=> L-Phenylalanine. L-Phenylalanine + 2-Oxoglutarate <=> Phenylpyruvate + L-Glutamate (R00694, EC 2.6.1.1, 2.6.1.5). Catalysed by tyrosine aminotransferase: TAT; aspartate aminotransferase, cytoplasmic: GOT1, GOT1L1; aspartate aminotransferase, mitochondrial: GOT2.
- alpha-D-Glucose 6-phosphate <=> D-Glucose 1-phosphate. D-Glucose 1-phosphate <=> alpha-D-Glucose 6-phosphate (R00959, EC 5.4.2.2). Catalysed by phosphoglucomutase: PGM1; phosphoglucomutase / phosphopentomutase: PGM2 (113925182).
- L-Glutamate 5-semialdehyde <=> L-Glutamate. L-Glutamate 5-semialdehyde + NADP+ + H2O <=> L-Glutamate + NADPH + H+ (R13148, EC 1.2.1.88). Catalysed by 1-pyrroline-5-carboxylate dehydrogenase: ALDH4A1 (113908544).
- D-Mannose 6-phosphate <=> 3-Deoxy-D-glycero-D-galacto-non-2-ulopyranosonate 9-phosphate. Phosphoenolpyruvate + D-Mannose 6-phosphate + H2O <=> 3-Deoxy-D-glycero-D-galacto-non-2-ulopyranosonate 9-phosphate + Orthophosphate (R11439, EC 2.5.1.132). Catalysed by sialic acid synthase: NANS.
- 3-Deoxy-D-glycero-D-galacto-non-2-ulopyranosonate <=> CMP-3-deoxy-D-glycero-D-galacto-non-2-ulopyranosonate. CTP + 3-Deoxy-D-glycero-D-galacto-non-2-ulopyranosonate <=> Diphosphate + CMP-3-deoxy-D-glycero-D-galacto-non-2-ulopyranosonate (R11441, EC 2.7.7.92). Catalysed by N-acylneuraminate/3-deoxy-D-glycero-D-galacto-nononate cytidylyltransferase: CMAS.
- UDP-glucuronate <=> UDP-D-xylose. UDP-glucuronate <=> UDP-D-xylose + CO2 (R01384, EC 4.1.1.35). Catalysed by UDP-glucuronate decarboxylase: UXS1 (113938250).
- myo-Inositol <=> D-Glucuronate. myo-Inositol + Oxygen <=> D-Glucuronate + H2O (R01184, EC 1.13.99.1). Catalysed by inositol oxygenase: MIOX (113922740), 113929898, 113938121.
- N-Acetyl-D-glucosamine <=> N-Acetyl-D-glucosamine 6-phosphate. ATP + N-Acetyl-D-glucosamine <=> ADP + N-Acetyl-D-glucosamine 6-phosphate (R01201, EC 2.7.1.59). Catalysed by N-acetylglucosamine kinase: NAGK (113937462).
- L-Ornithine <=> Putrescine. L-Ornithine <=> Putrescine + CO2 (R00670, EC 4.1.1.17). Catalysed by ornithine decarboxylase: 113925229, 113926931, 113933206, ODC1 (113937735).
- Lc3Cer <=> Paragloboside. UDP-D-galactose + Lc3Cer <=> UDP + Paragloboside (R05977, EC 2.4.1.275, 2.4.1.-). Catalysed by beta-1,4-galactosyltransferase 1: B4GALT1; beta-1,4-galactosyltransferase 2: B4GALT2; beta-1,4-galactosyltransferase 3: B4GALT3, 113935849; beta-1,4-galactosyltransferase 4: B4GALT4 (113917141).
- Hexadecanoic acid <=> Palmitoyl-CoA. ATP + Hexadecanoic acid + CoA <=> AMP + Palmitoyl-CoA + Diphosphate (R01280, EC 6.2.1.3). Catalysed by long-chain-fatty-acid---CoA ligase: ACSL3 (113920726), ACSL5 (113923507), ACSL1 (113924293), ACSL6 (113929086), ACSL4 (113930295); long-chain-fatty-acid---CoA ligase: ACSBG1 (113908862), 113917388, 113917864.
- Ubiquinone + NADH + H+ => Ubiquinol + NAD+. Ubiquinone + NADH + H+ + 4 H+ <=> Ubiquinol + NAD+ + 4 H+ (R11945, EC 7.1.1.2). Catalysed by NADH-ubiquinone oxidoreductase chain 1: ND1 (4355794); NADH-ubiquinone oxidoreductase chain 2: ND2 (4355795); NADH-ubiquinone oxidoreductase chain 3: ND3 (4355796); NADH-ubiquinone oxidoreductase chain 4: ND4 (4355797); NADH-ubiquinone oxidoreductase chain 4L: ND4L (4355798); NADH-ubiquinone oxidoreductase chain 5: ND5 (4355799); NADH-ubiquinone oxidoreductase chain 6: ND6 (4355800); NADH dehydrogenase (ubiquinone) Fe-S protein 1: NDUFS1 (113919936); NADH dehydrogenase (ubiquinone) Fe-S protein 2: NDUFS2 (113932201); NADH dehydrogenase (ubiquinone) Fe-S protein 3: NDUFS3 (113913911); NADH dehydrogenase (ubiquinone) Fe-S protein 7: NDUFS7 (113916151); NADH dehydrogenase (ubiquinone) Fe-S protein 8: NDUFS8 (113914353); NADH dehydrogenase (ubiquinone) flavoprotein 1: NDUFV1 (113915204); NADH dehydrogenase (ubiquinone) flavoprotein 2: NDUFV2 (113912409), 113914779, 113920393.
- Ubiquinone + Succinate <=> Ubiquinol + Fumarate (R13223, EC 1.3.5.1). Catalysed by succinate dehydrogenase (ubiquinone) flavoprotein subunit: SDHA; succinate dehydrogenase (ubiquinone) iron-sulfur subunit: 113908731, 113925738, SDHB.
- D-Ribose 5-phosphate <=> 5-Phospho-alpha-D-ribose 1-diphosphate. ATP + D-Ribose 5-phosphate <=> AMP + 5-Phospho-alpha-D-ribose 1-diphosphate (R01049, EC 2.7.6.1). Catalysed by ribose-phosphate pyrophosphokinase: PRPS1L1 (113911021), PRPS2 (113930702), PRPS1 (113931078).
- (Glc)3 (GlcNAc)2 (Man)9 (PP-Dol)1 + Protein asparagine <=> Dolichyl diphosphate + (Glc)3 (GlcNAc)2 (Man)9 (Asn)1. Protein asparagine + G00008 <=> Dolichyl diphosphate + G00009 (R05976, EC 2.4.99.18). Catalysed by dolichyl-diphosphooligosaccharide---protein glycosyltransferase subunit 4: 113921472, OST4 (113936905); dolichyl-diphosphooligosaccharide---protein glycosyltransferase: STT3A (113914524), STT3B (113916984); dolichyl-diphosphooligosaccharide---protein glycosyltransferase subunit 1 (ribophorin I): RPN1 (113918356); dolichyl-diphosphooligosaccharide---protein glycosyltransferase subunit 2 (ribophorin II): RPN2 (113937205); dolichyl-diphosphooligosaccharide---protein glycosyltransferase subunit DAD1/OST2: DAD1 (113909070), 113928932; dolichyl-diphosphooligosaccharide---protein glycosyltransferase subunit DDOST/WBP1: DDOST (113911152).
- ADP + Orthophosphate <=> ATP + H2O. ATP + H2O <=> ADP + Orthophosphate (R00086, EC 3.6.1.15, 3.6.1.5, 3.6.1.-). Catalysed by adenosinetriphosphatase: ENTPD2 (113934588); apyrase: ENTPD3 (113918801), ENTPD1 (113922513), ENTPD8 (113934599); nucleoside-triphosphatase: NTPCR (113923675).
- Malonyl-[acyl-carrier protein] + Hexadecanoyl-[acp] <=> 3-Oxostearoyl-[acp]. Hexadecanoyl-[acp] + Malonyl-[acyl-carrier protein] <=> 3-Oxostearoyl-[acp] + Acyl-carrier protein + CO2 (R07762, EC 2.3.1.179, 2.3.1.199). Catalysed by 3-oxoacyl-[acyl-carrier-protein] synthase II: OXSM; elongation of very long chain fatty acids protein 6: 113918343, ELOVL6 (113925010).
- Tetradecanoyl-[acp] <=> Tetradecanoic acid. Tetradecanoyl-[acp] + H2O <=> Acyl-carrier protein + Tetradecanoic acid (R08159, EC 3.1.2.14). Catalysed by fatty acid synthase, animal type: FASN.
- Hexadecanoyl-[acp] <=> Hexadecanoic acid. Hexadecanoyl-[acp] + H2O <=> Acyl-carrier protein + Hexadecanoic acid (R01706, EC 2.3.1.85). Catalysed by fatty acid synthase, animal type: FASN.
- Hexadecanoic acid <=> Palmitoyl-CoA. Palmitoyl-CoA + H2O <=> CoA + Hexadecanoic acid (R01274, EC 3.1.2.2, 3.1.2.22). Catalysed by acyl-coenzyme A thioesterase 1/2/4: 113909019, 113909876; palmitoyl-protein thioesterase: PPT1 (113912955), PPT2 (113926531); acyl-coenzyme A thioesterase 7: ACOT7 (113909339).
- Palmitoyl-CoA + Retinol <=> CoA + Retinyl palmitate (R02367, EC 2.3.1.76). Catalysed by diacylglycerol O-acyltransferase 1: DGAT1; diacylglycerol O-acyltransferase 2-like protein 4: AWAT2 (113931496).
- Links Retinyl palmitate and Hexadecanoic acid + Retinol. Retinyl palmitate + H2O <=> Retinol + Hexadecanoic acid (R02368, EC 3.1.1.-). Catalysed by patatin-like phospholipase domain-containing protein 4: PNPLA4 (113930672).
- Retinol <=> Retinal. Retinol + NAD+ <=> Retinal + NADH + H+ (R02124, EC 1.1.1.1, 1.1.1.105). Catalysed by S-(hydroxymethyl)glutathione dehydrogenase / alcohol dehydrogenase: ADH5 (113925219); retinol dehydrogenase / 3alpha-hydroxysteroid dehydrogenase: DHRS9; retinol dehydrogenase 16: RDH16 (113922481); 17beta-estradiol 17-dehydrogenase / all-trans-retinol dehydrogenase (NAD+) / 3alpha(17beta)-hydroxysteroid dehydrogenase (NAD+): HSD17B6; alcohol dehydrogenase 1/7: ADH1B (113925983); alcohol dehydrogenase 6: 113924883; alcohol dehydrogenase 4: 113925220; all-trans-retinol dehydrogenase (NAD+): SDR16C5 (113937633); dehydrogenase/reductase SDR family member 7C: DHRS7C (113939867).
- Retinal <=> beta-Carotene. beta-Carotene + Oxygen <=> 2 Retinal (R00032, EC 1.13.11.63). Catalysed by beta-carotene 15,15'-dioxygenase: BCO1 (113935462).
- Retinal <=> Retinoate. Retinal + NAD+ + H2O <=> Retinoate + NADH + H+ (R02123, EC 1.2.1.36). Catalysed by retinal dehydrogenase: ALDH1A2 (113908854), ALDH1A3 (113909117), ALDH1A1 (113934932).
- Retinoate <=> all-trans-4-Hydroxyretinoic acid. Retinoate + [Reduced NADPH---hemoprotein reductase] + Oxygen <=> all-trans-4-Hydroxyretinoic acid + [Oxidized NADPH---hemoprotein reductase] + H2O (R08392, EC 1.14.14.1, 1.14.14.-). Catalysed by cytochrome P450 family 1 subfamily A1: 113910089; cytochrome P450 family 1 subfamily A2: 113910367; cytochrome P450 family 2 subfamily A: 113908484, 113936362; cytochrome P450 family 2 subfamily B: 113936245, 113936360; cytochrome P450 family 2 subfamily C: 113919561, 113923367, 113923499; cytochrome P450 family 2 subfamily S1: 113936358; cytochrome P450 family 2 subfamily W1: 113932037; cytochrome P450 family 3 subfamily A: 113932025, 113932071, 118355995, 118355996; cytochrome P450 family 26 subfamily A: 113923322; cytochrome P450 family 26 subfamily B: 113937952; cytochrome P450 family 26 subfamily C: 113923341.
- Retinal <=> Retinoate. Retinal + Oxygen + H2O <=> Retinoate + Hydrogen peroxide (R02125, EC 1.2.3.1). Catalysed by aldehyde oxidase: AOX1 (113919830), 113919964, 113920864.
- Links Retinol and Retinyl ester. Acyl-CoA + Retinol <=> CoA + Retinyl ester (R02366, EC 2.3.1.76). Catalysed by diacylglycerol O-acyltransferase 1: DGAT1; diacylglycerol O-acyltransferase 2-like protein 4: AWAT2.
- Links Retinyl ester and 11-cis-Retinol. Retinyl ester + H2O <=> 11-cis-Retinol + Fatty acid (R08388, EC 3.1.1.64). Catalysed by retinoid isomerohydrolase / lutein isomerase: RPE65 (113916106).
- 11-cis-Retinol <=> 11-cis-Retinyl palmitate. Palmitoyl-CoA + 11-cis-Retinol <=> CoA + 11-cis-Retinyl palmitate (R08381, EC 2.3.1.76). Catalysed by diacylglycerol O-acyltransferase 1: DGAT1.

This pathway is Metabolic pathways - Zalophus californianus (California sea lion).
KEGG pathway zca01100
